AGORA2 Enterococcus faecalis SS 7: Cell wall biosynthesis
Organism: Enterococcus faecalis SS 7
64 reactions and 30 genes.

1. CDP-glycerol polyglycerophosphate glycerophosphotransferase
   N-Acetyl-beta-D-mannosaminyl-1,4-N-acetyl-D- glucosaminyldiphosphoundecaprenol + 45 CDPglycerol <-> 45 CMP + 45 H+ + Prenol-45n teichoic acid  (cytosol)
   Genes: WO3_RS14135 and WO3_RS09015
   MetaNetX MNXR28650

2. D-alanine-polyphosphoribitol ligase
   45 D-alanine + 45 ATP + Prenol-45n teichoic acid -> 45 AMP + 45 H2O + 45 Diphosphate + Prenol-45n teichoic acid-alanine substituted  (cytosol)
   Genes: WO3_RS15150 and WO3_RS15145 and WO3_RS15155 and WO3_RS15140
   MetaNetX MNXR28649

3. Teichoic acid D-alanine substituted export
   Peptidoglycan polymer (n-1 subunits) + Prenol-45n teichoic acid-alanine substituted <-> glycerol teichoic acid (n=45), linked, D-ala substituted + Undecaprenyl phosphate  (cytosol)
   Genes: (WO3_RS14105 or WO3_RS13015) and (WO3_RS13020 or WO3_RS14100)
   MetaNetX MNXR28654

4. UDP-N-acetylglucosamine:undecaprenylphosphate N-acetylglucosamine -1-phosphate transferase, EC 2.7.8.33
   UDP-N-acetyl-alpha-D-glucosamine(2-) + Undecaprenyl phosphate -> UMP + Undecaprenyl diphospho N-acetyl-glucosamine  (cytosol)
   Genes: WO3_RS13075
   MetaNetX MNXR81467

5. Minor teichoic acid synthesis (n=30)
   H2O + 30 UDP-N-acetyl-D-galactosamine(2-) + 30 UDPglucose <-> minor teichoic acid (acetylgalactosamine glucose phosphate, n=30) + 30 UDP + 30 UMP  (cytosol)
   MetaNetX MNXR84311

6. phospho-N-acetylmuramoyl-pentapeptide-transferase (gamma-glutamate), EC 2.7.8.13
   UDP-N-acetylmuramoyl-L-alanyl-gamma-D-glutamyl-L-lysyl-D-alanyl-D-alanine + Undecaprenyl phosphate -> Undecaprenyl-diphospho-N-acetylmuramoyl-L-alanyl-gamma-D-glutamyl-L-lysyl-D-alanyl-D-alanine + UMP  (cytosol)
   Genes: WO3_RS08050
   MetaNetX MNXR55822

7. UDP-N-acetylglucosamine-N-acetylmuramyl-(pentapeptide)pyrophosphoryl-undecaprenol N-acetylglucosamine transferase, EC 2.4.1.227
   Undecaprenyl-diphospho-N-acetylmuramoyl-L-alanyl-gamma-D-glutamyl-L-lysyl-D-alanyl-D-alanine + UDP-N-acetyl-alpha-D-glucosamine(2-) -> H+ + Undecaprenyl-diphospho-N-acetylmuramoyl-(N-acetylglucosamine)-L-alanyl-gamma-D-glutamyl-L-lysyl-D-alanyl-D-alanine + UDP  (cytosol)
   Genes: WO3_RS08060
   MetaNetX MNXR55984

8. glutamine synthetase (uaaGgla), EC 6.3.1.2
   ATP + Ammonium + Undecaprenyl-diphospho-N-acetylmuramoyl-(N-acetylglucosamine)-L-alanyl-gamma-D-glutamyl-L-lysyl-D-alanyl-D-alanine -> ADP + H+ + phosphate + Undecaprenyl-diphospho-N-acetylmuramoyl-(N-acetylglucosamine)-L-alanyl-D-isoglutaminyl-L-lysyl-D-alanyl-D-alanine  (cytosol)
   Genes: WO3_RS12910
   MetaNetX MNXR83020

9. phospho-N-acetylmuramoyl-pentapeptide-transferase (meso-2,6-diaminopimelate), EC 2.7.8.13
   Undecaprenyl phosphate + UDP-N-acetylmuramoyl-L-alanyl-D-glutamyl-meso-2,6-diaminopimeloyl-D-alanyl-D-alanine -> Undecaprenyl-diphospho-N-acetylmuramoyl-L-alanyl-D-glutamyl-meso-2,6-diaminopimeloyl-D-alanyl-D-alanine + UMP  (cytosol)
   Genes: WO3_RS08050
   MetaNetX MNXR4101

10. UDP-N-acetylglucosamine-N-acetylmuramyl-(pentapeptide)pyrophosphoryl-undecaprenol N-acetylglucosamine transferase, EC 2.4.1.227
   UDP-N-acetyl-alpha-D-glucosamine(2-) + Undecaprenyl-diphospho-N-acetylmuramoyl-L-alanyl-D-glutamyl-meso-2,6-diaminopimeloyl-D-alanyl-D-alanine -> H+ + Undecaprenyl-diphospho-N-acetylmuramoyl-(N-acetylglucosamine)-L-ala-D-glu-meso-2,6-diaminopimeloyl-D-ala-D-ala + UDP  (cytosol)
   Genes: WO3_RS08060
   MetaNetX MNXR55985

11. glutamine synthetase (uaagmda), EC 6.3.1.2
   ATP + Ammonium + Undecaprenyl-diphospho-N-acetylmuramoyl-(N-acetylglucosamine)-L-ala-D-glu-meso-2,6-diaminopimeloyl-D-ala-D-ala -> ADP + H+ + phosphate + Undecaprenyl-diphospho-N-acetylmuramoyl-(N-acetylglucosamine)-L-alanyl-D-glutaminyl-meso-2,6-diaminopimeloyl-D-alanyl-D-alanine  (cytosol)
   Genes: WO3_RS12910
   MetaNetX MNXR83021

12. Peptidoglycan subunit synthesis
   Peptidoglycan polymer (n-1 subunits) + H+ + Undecaprenyl-diphospho-N-acetylmuramoyl-(N-acetylglucosamine)-L-ala-D-glu-meso-2,6-diaminopimeloyl-D-ala-D-ala -> Peptidoglycan polymer (n subunits) + CO2 + Undecaprenyl diphosphate  (cytosol)
   Genes: WO3_RS11495 or WO3_RS06415 or WO3_RS08895
   MetaNetX MNXR67415

13. undecaprenyl-diphosphatase, EC 3.6.1.27
   H2O + Undecaprenyl diphosphate -> H+ + phosphate + Undecaprenyl phosphate  (cytosol)
   Genes: WO3_RS13885
   MetaNetX MNXR55989

14. Teichoic acid glucose substituted export
   Peptidoglycan polymer (n-1 subunits) + Prenol-45n teichoic acid-glucose substituted <-> glycerol teichoic acid (n=45), linked, glucose substituted + Undecaprenyl phosphate  (cytosol)
   Genes: (WO3_RS13020 or WO3_RS14100) and (WO3_RS13015 or WO3_RS14105)
   MetaNetX MNXR28653

15. Teichoic acid unsubstituted export
   Peptidoglycan polymer (n-1 subunits) + Prenol-45n teichoic acid <-> glycerol teichoic acid (n=45), linked, unsubstituted + Undecaprenyl phosphate  (cytosol)
   Genes: (WO3_RS14100 or WO3_RS13020) and (WO3_RS13015 or WO3_RS14105)
   MetaNetX MNXR28652

16. Polyglycerol-phosphate alpha-glucosyltransferase
   Prenol-45n teichoic acid + 45 UDPglucose <-> 45 H+ + Prenol-45n teichoic acid-glucose substituted + 45 UDP  (cytosol)
   MetaNetX MNXR80491

17. Ethanolamine ammonia-lyase, EC 4.3.1.7
   Ethanolamine -> Acetaldehyde + Ammonium  (cytosol)
   Genes: WO3_RS10970 or WO3_RS10965
   Rhea 15316; KEGG R00749; MetaNetX MNXR97968

18. glucosamine-1-phosphate N-acetyltransferase, EC 2.3.1.157
   Acetyl-CoA + D-Glucosamine 1-phosphate -> N-Acetyl-D-glucosamine 1-phosphate + CoA + H+  (cytosol)
   Genes: 1169298.3.97_5_4.peg
   MetaNetX MNXR2417

19. glutamine synthetase (uaaAgld), EC 6.3.1.2
   ATP + Ammonium + Undecaprenyl-diphospho-N-acetylmuramoyl-(N-acetylglucosamine)-L-alanyl-D-glutamyl-L-lysyl-D-alanyl-D-alanine -> ADP + H+ + phosphate + Undecaprenyl-diphospho-N-acetylmuramoyl-(N-acetylglucosamine)-L-alanyl-D-glutaminyl-L-lysyl-D-alanyl-D-alanine  (cytosol)
   Genes: WO3_RS12910
   MetaNetX MNXR83019

20. Hexadecanoyl(palmitoyl)-glycerol-3-phosphate O-acyltransferase
   Glycerol 3-phosphate + fa6coa,Iso-C16:0 CoA Isohexadecanoyl-CoA <-> 1-hexadecanoyl-sn-glycerol 3-phosphate + CoA  (cytosol)
   Genes: unknown gene and WO3_RS16905
   MetaNetX MNXR80496

21. isoheptadecanoyl-UDP-glucosyltransferase (monoglucosyl)
   1,2-Diisoheptadecanoyl-sn-glycerol + UDPglucose <-> H+ + Monoglucosyl-1,2 diisoheptadecanoylglycerol + UDP  (cytosol)
   MetaNetX MNXR80528

22. isoheptadecanoyl-UDP-glucosyltransferase (diglucosyl)
   Monoglucosyl-1,2 diisoheptadecanoylglycerol + UDPglucose <-> Diglucosyl-1,2 diisoheptadecanoylglycerol + H+ + UDP  (cytosol)
   MetaNetX MNXR80519

23. isoheptadecanoyl-lipoteichoic acid synthesis (n=24), linked, unsubstituted, EC 2.7.8.12
   24 CDPglycerol + Diglucosyl-1,2 diisoheptadecanoylglycerol <-> 24 CMP + 24 H+ + Isoheptadecanoyllipoteichoic acid (n=24), linked, unsubstituted  (cytosol)
   Genes: WO3_RS14135
   MetaNetX MNXR28749

24. Isoheptadecanoyl-lipoteichoic acid synthesis n=24 linked glucose substituted
   Isoheptadecanoyllipoteichoic acid (n=24), linked, unsubstituted + 24 UDPglucose <-> 24 H+ + Isoheptadecanoyllipoteichoic acid (n=24), linked, glucose substituted + 24 UDP  (cytosol)
   MetaNetX MNXR80537

25. Isoheptadecanoyl-lipoteichoic acid synthesis n=24 unlinked D-alanine substituted
   24 D-alanine + 24 ATP + Isoheptadecanoyllipoteichoic acid (n=24), linked, unsubstituted -> 24 AMP + 24 H2O + Isoheptadecanoyllipoteichoic acid (n=24), linked, D-alanine substituted + 24 Diphosphate  (cytosol)
   Genes: WO3_RS15140
   MetaNetX MNXR28776

26. isoheptadecanoyl-lipoteichoic acid synthesis (n=24), linked, N-acetylglucosamine substituted, EC 2.7.8.-
   Isoheptadecanoyllipoteichoic acid (n=24), linked, unsubstituted + 24 UDP-N-acetyl-alpha-D-glucosamine(2-) <-> 24 H+ + Isoheptadecanoyllipoteichoic acid (n=24), linked, N-acetyl-D-glucosamine + 24 UDP  (cytosol)
   Genes: WO3_RS13075
   MetaNetX MNXR67457

27. phosphoglucosamine mutase, EC 5.4.2.10
   D-Glucosamine 1-phosphate <-> D-Glucosamine 6-phosphate  (cytosol)
   Genes: 1169298.3.1852_3.peg or 1169298.3.2041_3.peg or 1169298.3.566_3.peg
   MetaNetX MNXR4183

28. Stearoyl-glycerol-3-phosphate O-acyltransferase
   Glycerol 3-phosphate + Stearoyl-CoA (n-C18:0CoA) -> 1-octadecanoyl-sn-glycerol 3-phosphate + CoA  (cytosol)
   Genes: WO3_RS16905 and unknown gene
   MetaNetX MNXR92341

29. Stearoyl-UDP-glucosyltransferase monoglucosyl
   1,2-Diacyl-sn-glycerol (dioctadecanoyl, n-C18:0) + UDPglucose -> H+ + Monoglucosyl-1,2 distearoylglycerol + UDP  (cytosol)
   MetaNetX MNXR94335

30. Stearoyl-UDP-glucosyltransferase diglucosyl
   Monoglucosyl-1,2 distearoylglycerol + UDPglucose -> Diglucosyl-1,2 distearoylglycerol + H+ + UDP  (cytosol)
   MetaNetX MNXR80518

31. stearoyl-lipoteichoic acid synthesis (n=24), linked, unsubstituted, EC 2.7.8.12
   24 CDPglycerol + Diglucosyl-1,2 distearoylglycerol <-> 24 CMP + 24 H+ + Stearoyllipoteichoic acid (n=24), linked, unsubstituted  (cytosol)
   Genes: WO3_RS14135
   MetaNetX MNXR28748

32. Stearoyl-lipoteichoic acsd synthesis n=24 linked glucose substituted
   Stearoyllipoteichoic acid (n=24), linked, unsubstituted + 24 UDPglucose <-> 24 H+ + Stearoyllipoteichoic acid (n=24), linked, glucose substituted + 24 UDP  (cytosol)
   MetaNetX MNXR80536

33. Stearoyl-lipoteichoic acid synthesis n=24 unlinked D-alanine substituted
   24 D-alanine + 24 ATP + Stearoyllipoteichoic acid (n=24), linked, unsubstituted -> 24 AMP + 24 H2O + 24 Diphosphate + Stearoyllipoteichoic acid (n=24), linked, D-alanine substituted  (cytosol)
   Genes: WO3_RS15140
   MetaNetX MNXR28775

34. stearoyl-lipoteichoic acid synthesis (n=24), linked, N-acetylglucosamine substituted, EC 2.7.8.-
   Stearoyllipoteichoic acid (n=24), linked, unsubstituted + 24 UDP-N-acetyl-alpha-D-glucosamine(2-) <-> 24 H+ + Stearoyllipoteichoic acid (n=24), linked, N-acetyl-D-glucosamine + 24 UDP  (cytosol)
   Genes: WO3_RS13075
   MetaNetX MNXR67456

35. Tetradecanoyl-CoA(myristoyl)-glycerol-3-phosphate O-acyltransferase
   Glycerol 3-phosphate + Tetradecanoyl-CoA (n-C14:0CoA) <-> 1-tetradecanoyl-sn-glycerol 3-phosphate + CoA  (cytosol)
   Genes: WO3_RS16905 and unknown gene
   MetaNetX MNXR28660

36. DTDP-4-Dehydrorhamnose 3, 5-Epimerase, EC 5.1.3.13
   dTDP-4-dehydro-6-deoxy-alpha-D-glucose(2-) -> dTDP-4-dehydro-6-deoxy-L-mannose(2-)  (cytosol)
   Genes: WO3_RS13050
   MetaNetX MNXR74752

37. myristoyl-lipoteichoic acid synthesis (n=24), linked, unsubstituted, EC 2.7.8.12
   24 CDPglycerol + Diglucosyl-1,2 dimyristoylglycerol <-> 24 CMP + 24 H+ + Myristoyllipoteichoic acid (n=24), linked, unsubstituted  (cytosol)
   Genes: WO3_RS14135
   MetaNetX MNXR28747

38. Myristoyl-lipoteichoic acid synthesis n=24 unlinked D-alanine substituted
   24 D-alanine + 24 ATP + Myristoyllipoteichoic acid (n=24), linked, unsubstituted -> 24 AMP + 24 H2O + Myristoyllipoteichoic acid (n=24), linked, D-alanine substituted + 24 Diphosphate  (cytosol)
   Genes: WO3_RS15140
   MetaNetX MNXR94336

39. myristoyl-lipoteichoic acid synthesis (n=24), linked, N-acetylglucosamine substituted, EC 2.7.8.-
   Myristoyllipoteichoic acid (n=24), linked, unsubstituted + 24 UDP-N-acetyl-alpha-D-glucosamine(2-) <-> 24 H+ + Myristoyllipoteichoic acid (n=24), linked, N-acetyl-D-glucosamine + 24 UDP  (cytosol)
   Genes: WO3_RS13075
   MetaNetX MNXR67455

40. palmitoyl-lipoteichoic acid synthesis (n=24), linked, unsubstituted, EC 2.7.8.12
   24 CDPglycerol + Diglucosyl-1,2 dipalmitoylglycerol <-> 24 CMP + 24 H+ + Palmitoyllipoteichoic acid (n=24), linked, unsubstituted  (cytosol)
   Genes: WO3_RS14135
   MetaNetX MNXR28746

41. Palmitoyl-lipoteichoic acid synthesis n=24 unlinked D-alanine substituted
   24 D-alanine + 24 ATP + Palmitoyllipoteichoic acid (n=24), linked, unsubstituted -> 24 AMP + 24 H2O + Palmitoyllipoteichoic acid (n=24), linked, D-alanine substituted + 24 Diphosphate  (cytosol)
   Genes: WO3_RS15140
   MetaNetX MNXR28773

42. palmitoyl-lipoteichoic acid synthesis (n=24), linked, N-acetylglucosamine substituted, EC 2.7.8.-
   Palmitoyllipoteichoic acid (n=24), linked, unsubstituted + 24 UDP-N-acetyl-alpha-D-glucosamine(2-) <-> 24 H+ + Palmitoyllipoteichoic acid (n=24), linked, N-acetyl-D-glucosamine + 24 UDP  (cytosol)
   Genes: WO3_RS13075
   MetaNetX MNXR67454

43. anteisopentadecanoyl-lipoteichoic acid synthesis (n=24), linked, unsubstituted, EC 2.7.8.12
   24 CDPglycerol + Diglucosyl-1,2 dianteisopentadecanoylglycerol <-> Anteisopentadecanoyllipoteichoic acid (n=24), linked, unsubstituted + 24 CMP + 24 H+  (cytosol)
   Genes: WO3_RS14135
   MetaNetX MNXR28753

44. Anteisopentadecanoyl-lipoteichoic acid synthesis n=24 unlinked D-alanine substituted
   Anteisopentadecanoyllipoteichoic acid (n=24), linked, unsubstituted + 24 D-alanine + 24 ATP -> Anteisopentadecanoyllipoteichoic acid (n=24), linked, D-alanine substituted + 24 AMP + 24 H2O + 24 Diphosphate  (cytosol)
   Genes: WO3_RS15140
   MetaNetX MNXR80543

45. anteisopentadecanoyl-lipoteichoic acid synthesis (n=24), linked, N-acetylglucosamine substituted, EC 2.7.8.-
   Anteisopentadecanoyllipoteichoic acid (n=24), linked, unsubstituted + 24 UDP-N-acetyl-alpha-D-glucosamine(2-) <-> Anteisopentadecanoyllipoteichoic acid (n=24), linked, N-acetyl-D-glucosamine + 24 H+ + 24 UDP  (cytosol)
   Genes: WO3_RS13075
   MetaNetX MNXR67461

46. anteisoheptadecanoyl-lipoteichoic acid synthesis (n=24), linked, unsubstituted, EC 2.7.8.12
   24 CDPglycerol + Diglucosyl-1,2 dianteisoheptadecanoylglycerol <-> Anteisoheptadecanoyllipoteichoic acid (n=24), linked, unsubstituted + 24 CMP + 24 H+  (cytosol)
   Genes: WO3_RS14135
   MetaNetX MNXR28750

47. Anteisoheptadecanoyl-lipoteichoic acid synthesis n=24 linked glucose substituted
   Anteisoheptadecanoyllipoteichoic acid (n=24), linked, unsubstituted + 24 UDPglucose <-> Anteisoheptadecanoyllipoteichoic acid (n=24), linked, glucose substituted + 24 H+ + 24 UDP  (cytosol)
   MetaNetX MNXR80538

48. Anteisoheptadecanoyl-lipoteichoic acid synthesis n=24 unlinked D-alanine substituted
   Anteisoheptadecanoyllipoteichoic acid (n=24), linked, unsubstituted + 24 D-alanine + 24 ATP -> Anteisoheptadecanoyllipoteichoic acid (n=24), linked, D-alanine substituted + 24 AMP + 24 H2O + 24 Diphosphate  (cytosol)
   Genes: WO3_RS15140
   MetaNetX MNXR28777

49. anteisoheptadecanoyl-lipoteichoic acid synthesis (n=24), linked, N-acetylglucosamine substituted, EC 2.7.8.-
   Anteisoheptadecanoyllipoteichoic acid (n=24), linked, unsubstituted + 24 UDP-N-acetyl-alpha-D-glucosamine(2-) <-> Anteisoheptadecanoyllipoteichoic acid (n=24), linked, N-acetyl-D-glucosamine + 24 H+ + 24 UDP  (cytosol)
   Genes: WO3_RS13075
   MetaNetX MNXR67458

50. isotetradecanoyl-lipoteichoic acid synthesis (n=24), linked, unsubstituted, EC 2.7.8.12
   24 CDPglycerol + Diglucosyl-1,2 diisotetradecanoylglycerol <-> 24 CMP + 24 H+ + Isotetradecanoyllipoteichoic acid (n=24), linked, unsubstituted  (cytosol)
   Genes: WO3_RS14135
   MetaNetX MNXR28751

51. Isotetradecanoyl-lipoteichoic acid synthesis n=24 unlinked D-alanine substituted
   24 D-alanine + 24 ATP + Isotetradecanoyllipoteichoic acid (n=24), linked, unsubstituted -> 24 AMP + 24 H2O + Isotetradecanoyllipoteichoic acid (n=24), linked, D-alanine substituted + 24 Diphosphate  (cytosol)
   Genes: WO3_RS15140
   MetaNetX MNXR28778

52. isotetradecanoyl-lipoteichoic acid synthesis (n=24), linked, N-acetylglucosamine substituted, EC 2.7.8.-
   Isotetradecanoyllipoteichoic acid (n=24), linked, unsubstituted + 24 UDP-N-acetyl-alpha-D-glucosamine(2-) <-> 24 H+ + Isotetradecanoyllipoteichoic acid (n=24), linked, N-acetyl-D-glucosamine + 24 UDP  (cytosol)
   Genes: WO3_RS13075
   MetaNetX MNXR67459

53. isopentadecanoyl-lipoteichoic acid synthesis (n=24), linked, unsubstituted, EC 2.7.8.12
   24 CDPglycerol + Diglucosyl-1,2 diisopentadecanoylglycerol <-> 24 CMP + 24 H+ + Isopentadecanoyllipoteichoic acid (n=24), linked, unsubstituted  (cytosol)
   Genes: WO3_RS14135
   MetaNetX MNXR28752

54. Isopentadecanoyl-lipoteichoic acid synthesis n=24 unlinked D-alanine substituted
   24 D-alanine + 24 ATP + Isopentadecanoyllipoteichoic acid (n=24), linked, unsubstituted -> 24 AMP + 24 H2O + Isopentadecanoyllipoteichoic acid (n=24), linked, D-alanine substituted + 24 Diphosphate  (cytosol)
   Genes: WO3_RS15140
   MetaNetX MNXR28779

55. isopentadecanoyl-lipoteichoic acid synthesis (n=24), linked, N-acetylglucosamine substituted, EC 2.7.8.-
   Isopentadecanoyllipoteichoic acid (n=24), linked, unsubstituted + 24 UDP-N-acetyl-alpha-D-glucosamine(2-) <-> 24 H+ + Isopentadecanoyllipoteichoic acid (n=24), linked, N-acetyl-D-glucosamine + 24 UDP  (cytosol)
   Genes: WO3_RS13075
   MetaNetX MNXR67460

56. isohexadecanoyl-lipoteichoic acid synthesis (n=24), linked, unsubstituted, EC 2.7.8.12
   24 CDPglycerol + Diglucosyl-1,2 diisohexadecanoylglycerol <-> 24 CMP + 24 H+ + Isohexadecanoyllipoteichoic acid (n=24), linked, unsubstituted  (cytosol)
   Genes: WO3_RS14135
   MetaNetX MNXR28754

57. Isohexadecanoyl-lipoteichoic acid synthesis n=24 unlinked D-alanine substituted
   24 D-alanine + 24 ATP + Isohexadecanoyllipoteichoic acid (n=24), linked, unsubstituted -> 24 AMP + 24 H2O + Isohexadecanoyllipoteichoic acid (n=24), linked, D-alanine substituted + 24 Diphosphate  (cytosol)
   Genes: WO3_RS15140
   MetaNetX MNXR28781

58. isohexadecanoyl-lipoteichoic acid synthesis (n=24), linked, N-acetylglucosamine substituted, EC 2.7.8.-
   Isohexadecanoyllipoteichoic acid (n=24), linked, unsubstituted + 24 UDP-N-acetyl-alpha-D-glucosamine(2-) <-> 24 H+ + Isohexadecanoyllipoteichoic acid (n=24), linked, N-acetyl-D-glucosamine + 24 UDP  (cytosol)
   Genes: WO3_RS13075
   MetaNetX MNXR67462

59. UDP-N-acetylenolpyruvoylglucosamine reductase, EC 1.1.1.158
   H+ + NADPH + UDP-N-acetyl-3-O-(1-carboxyvinyl)-D-glucosamine -> NADP+ + UDP-N-acetylmuramate  (cytosol)
   Genes: WO3_RS15080
   MetaNetX MNXR55988

60. UDP-N-acetylmuramoyl-L-alanine synthetase, EC 6.3.2.8
   L-alanine + ATP + UDP-N-acetylmuramate -> ADP + H+ + phosphate + UDP-N-acetylmuramoyl-L-alanine  (cytosol)
   Genes: WO3_RS12010
   MetaNetX MNXR55986

61. UDP-N-acetylmuramoyl-L-alanyl-D-glutamate synthetase, EC 6.3.2.9
   ATP + D-Glutamate + UDP-N-acetylmuramoyl-L-alanine -> ADP + H+ + phosphate + UDP-N-acetylmuramoyl-L-alanyl-D-glutamate  (cytosol)
   Genes: WO3_RS08055
   MetaNetX MNXR5205

62. UDP-N-acetylmuramoyl-L-alanyl-D-glutamyl-meso-2,6-diaminopimelate synthetase, EC 6.3.2.13
   meso-2,6-Diaminoheptanedioate + ATP + UDP-N-acetylmuramoyl-L-alanyl-D-glutamate -> ADP + H+ + phosphate + UDP-N-acetylmuramoyl-L-alanyl-D-gamma-glutamyl-meso-2,6-diaminopimelate  (cytosol)
   MetaNetX MNXR5186

63. UDP-N-acetylmuramoyl-L-alanyl-D-glutamyl-meso-2,6-diaminopimeloyl-D-alanyl-D-alanine synthetase, EC 6.3.2.15
   D-Alanyl-D-alanine + ATP + UDP-N-acetylmuramoyl-L-alanyl-D-gamma-glutamyl-meso-2,6-diaminopimelate -> ADP + H+ + phosphate + UDP-N-acetylmuramoyl-L-alanyl-D-glutamyl-meso-2,6-diaminopimeloyl-D-alanyl-D-alanine  (cytosol)
   MetaNetX MNXR5251

64. Undecaprenyl diphosphate synthase, EC 2.5.1.31
   Farnesyl diphosphate + 8 Isopentenyl diphosphate -> 8 Diphosphate + Undecaprenyl diphosphate  (cytosol)
   Genes: WO3_RS14150
   MetaNetX MNXR55990

Genes: WO3_RS13075, WO3_RS15150, WO3_RS15145, WO3_RS15155, WO3_RS15140, WO3_RS14135, WO3_RS09015, WO3_RS10970, WO3_RS10965, 1169298.3.97_5_4.peg, WO3_RS12910, WO3_RS16905, WO3_RS08050, WO3_RS11495, WO3_RS06415, WO3_RS08895, 1169298.3.1852_3.peg, 1169298.3.2041_3.peg, 1169298.3.566_3.peg, WO3_RS13050, WO3_RS14105, WO3_RS13015, WO3_RS13020, WO3_RS14100, WO3_RS08060, WO3_RS08055, WO3_RS12010, WO3_RS15080, WO3_RS13885, WO3_RS14150